One subsystem of filtered-Reactions.tbl (DriesClose/Validation-PaRMMoSaHN), a genome-scale metabolic model of an organism or community that the file does not name: 9 reactions and 4 genes.

reaction | equation | compartment | EC | gene rule | PMID
Acetamide amidohydrolase | H2O + Acetamide => NH3 + Acetate | cytosol | 3.5.1.4 | MAHDIM_01415 | -
L-Tryptophan:2-oxoglutarate aminotransferase | 2-Oxoglutarate + L-Tryptophan <=> L-Glutamate + Indolepyruvate | cytosol | 2.6.1.1, 2.6.1.57, 2.6.1.27 | MAHDIM_00625 or MAHDIM_01400 or MAHDIM_10410 | -
5-Hydroxy-L-tryptophan:2-oxoglutarate aminotransferase | 2-Oxoglutarate + 5-Hydroxy-L-tryptophan <=> L-Glutamate + 5-Hydroxyindolepyruvate | cytosol | 2.6.1.1, 2.6.1.57, 2.6.1.27 | MAHDIM_00625 or MAHDIM_01400 or MAHDIM_10410 | -
2-phenylacetamide amidohydrolase | H2O + H+ + 2-Phenylacetamide => NH3 + PACT | cytosol | 3.5.1.4 | MAHDIM_01415 | -
Indole-3-acetamide amidohydrolase | H2O + Indole-3-acetamide => NH3 + Indoleacetate | cytosol | 3.5.1.4 | MAHDIM_01415 | -
4-Guanidinobutanamide amidohydrolase | H2O + 4-Guanidinobutanamide => NH3 + 4-Guanidinobutanoate | cytosol | 3.5.1.4 | MAHDIM_01415 | -
AMID5 | H2O + Acrylamide => NH3 + Acrylate | cytosol | 3.5.1.4 | MAHDIM_01415 | -
Acylamide aminohydrolase | H2O + Benzamide => NH3 + Benzoate | cytosol | 3.5.1.4 | MAHDIM_01415 | -
Monocarboxylic acid amide amidohydrolase | H2O + Monocarboxylic acid amide => NH3 + Carboxylic acid | cytosol | 3.5.1.4 | MAHDIM_01415 | -

Subsystem: indole-3-acetate biosynthesis II